# De Novo Triacylglycerol Biosynthesis TG(16:1(9Z)/16:0/20:5(5Z,8Z,11Z,14Z,17Z)) (SMP0021228, PW022103)

Organism: Homo sapiens
Category: Metabolite Pathway / Metabolic

## Description
A triglyceride (TG, triacylglycerol, TAG, or triacylglyceride) is an ester derived from glycerol and three fatty acids. Triglycerides are the main constituents of body fat in humans and other animals, as well as vegetable fat. They are also present in the blood to enable the bidirectional transference of adipose fat and blood glucose from the liver, and are a major component of human skin oils. (Wikipedia) De novo biosynthesis of triglycerides is also known as the phosphatidic acid pathway, and it is mainly associated with the liver and adipose tissue. All membrane-localized enzymes are coloured dark green in the image. First, dihydroxyacetone phosphate (or glycerone phosphate) from glycolysis is used by the cytosolic enzyme glycerol-3-phosphate dehydrogenase [NAD(+)] to synthesize sn-glycerol 3-phosphate. Second, the mitochondrial outer membrane enzyme glycerol-3-phosphate acyltransferase esterifies an acyl-group to the sn-1 position of sn-glycerol 3-phosphate to form 1-acyl-sn-glycerol 3-phosphate (lysophosphatidic acid or LPA). The next three steps are localized to the endoplasmic reticulum membrane. The enzyme 1-acyl-sn-glycerol-3-phosphate acyltransferase converts LPA into phosphatidic acid (1,2-diacyl-sn-glycerol 3-phosphate) by esterifying an acyl-group to the sn-2 position of the glycerol backbone. Next, magnesium-dependent phosphatidate phosphatase catalyzes the conversion of phosphatidic acid into diacylglycerol. Last, the enzyme diacylglycerol O-acyltransferase synthesizes triacylglycerol from diacylglycerol and a fatty acyl-CoA.

## Proteins
Glycerol-3-phosphate acyltransferase 1, mitochondrial (GPAM, Q9HCL2); Glycerol-3-phosphate dehydrogenase [NAD(+)], cytoplasmic (GPD1, P21695); 1-acyl-sn-glycerol-3-phosphate acyltransferase alpha (AGPAT1, Q99943); Diacylglycerol O-acyltransferase 1 (DGAT1, O75907); Phosphatidate phosphatase LPIN1 (LPIN1, Q14693)

## Metabolites
Coenzyme A; DG(16:1(9Z)/16:0/0:0); Dihydroxyacetone phosphate; Eicosapentaenoyl-CoA; Glycerol 3-phosphate; Hydrogen Ion; LPA(16:1(9Z)/0:0); NAD; NADH; PA(16:1(9Z)/16:0); Palmitoleyl-CoA; Palmityl-CoA; Phosphate; TG(16:1(9Z)/16:0/20:5(5Z,8Z,11Z,14Z,17Z)); Water

## Steps
1. NADH + Dihydroxyacetone phosphate + Hydrogen Ion => NAD + Glycerol 3-phosphate; catalysed by Glycerol-3-phosphate dehydrogenase [NAD(+)], cytoplasmic (GPD1)
2. Palmitoleyl-CoA + Glycerol 3-phosphate => Coenzyme A + LPA(16:1(9Z)/0:0); catalysed by Glycerol-3-phosphate acyltransferase 1, mitochondrial (GPAM)
3. LPA(16:1(9Z)/0:0) + Palmityl-CoA => Coenzyme A + PA(16:1(9Z)/16:0); catalysed by 1-acyl-sn-glycerol-3-phosphate acyltransferase alpha (AGPAT1)
4. Water + PA(16:1(9Z)/16:0) => DG(16:1(9Z)/16:0/0:0) + Phosphate; catalysed by Phosphatidate phosphatase LPIN1 (LPIN1)
5. DG(16:1(9Z)/16:0/0:0) + Eicosapentaenoyl-CoA => Coenzyme A + TG(16:1(9Z)/16:0/20:5(5Z,8Z,11Z,14Z,17Z)); catalysed by Diacylglycerol O-acyltransferase 1 (DGAT1)

## Linked pathways
Glycolysis via Dihydroxyacetone phosphate

## References
PMID 18238778, PMID 21873652, PMID 16214399, PMID 8944226, PMID 24549054, PMID 7772607, PMID 14702039, PMID 17974005